One subsystem of 1703332.0 (lanl/friendlyNets), a genome-scale metabolic model of Butyribacter intestini: 6 reactions and 5 genes.
The model file names no subsystems; reactions are grouped by the subsystem or pathway that their identifiers have in BiGG, VMH, KEGG or MetaCyc, so a group may be only a fragment of its pathway.

1. UDP-glucose:NAD+ 6-oxidoreductase, EC 1.1.1.22
   2 NAD + UDP-glucose + H2O <-> 2 NADH + UDPglucuronate + 3 H+  (cytosol)
   Genes: WP_055946107.1

2. ATP:D-xylulose 5-phosphotransferase, EC 2.7.1.17
   D-Lyxulose + ATP -> D-Xylulose5-phosphate + ADP + H+  (cytosol)
   Genes: WP_172794132.1

3. L-ribulose-5-phosphate 4-epimerase, EC 5.1.3.4
   L-ribulose-5-phosphate <-> D-Xylulose5-phosphate  (cytosol)
   Genes: WP_022014527.1

4. ATP:D-ribulose 5-phosphotransferase, EC 2.7.1.16, 2.7.1.47
   D-Ribulose + ATP -> ADP + H+ + D-Ribulose5-phosphate  (cytosol)
   Genes: WP_055944118.1

5. L-Arabinose aldose-ketose-isomerase, EC 5.3.1.4
   L-Arabinose <-> L-Ribulose  (cytosol)
   Genes: WP_022015143.1

6. ATP:L-ribulose 5-phosphotransferase, EC 2.7.1.16
   ATP + L-Ribulose -> ADP + H+ + L-ribulose-5-phosphate  (cytosol)
   Genes: WP_055944118.1

Genes: WP_055946107.1, WP_172794132.1, WP_022014527.1, WP_055944118.1, WP_022015143.1

Subsystem: Pentose and glucuronate interconversions